Pathway: Integrated stress response (ISR) signaling pathway - Myxococcus sp. SDU36
KEGG pathway myk04156
Organism: Myxococcus sp. SDU36 (Prokaryotes > Bacteria > Myxococcota > Myxococcus)
Genes are placed on KEGG's reference pathway by orthology. The organism may not use every step.
Only part of this genome's gene assignments is listed here.
Class: Cellular Processes > Cell growth and death

Genes
groL (KGD87_11660): chaperonin GroEL [K04077; EC 5.6.1.7]
groL (KGD87_14015): chaperonin GroEL [K04077; EC 5.6.1.7]
